Glyoxylate and dicarboxylate metabolism in an organism or community that the file does not name
Subsystem of acIII-FNE-F8 (celawson87/reverseEcology), a genome-scale metabolic model of an organism or community that the file does not name. It holds 7 reactions and 7 genes.
The model file names no subsystems; reactions are grouped by the subsystem or pathway that their identifiers have in BiGG, VMH, KEGG or MetaCyc, so a group may be only a fragment of its pathway.

reaction | equation | compartment | EC | gene rule | PMID
Glycerate NAD oxidoreductase | NAD + Glycerate ⇌ NADH + H+ + Tartronate semialdehyde | cytosol | 1.1.1.60 | acIII-FNE-F8_CDS_2646 | -
Glycerate NADP oxidoreductase | NADP + Glycerate ⇌ NADPH + H+ + Tartronate semialdehyde | cytosol | 1.1.1.60 | acIII-FNE-F8_CDS_2646 | -
hydrogen-peroxide:hydrogen-peroxide oxidoreductase | 2 H2O2 → 2 H2O + O2 | cytosol | 1.11.1.21, 1.11.1.6 | acIII-FNE-F8_CDS_4455 | -
2-Phosphoglycolate phosphohydrolase | H2O + 2-Phosphoglycolate → Phosphate + H+ + Glycolate | cytosol | 3.1.3.18 | acIII-FNE-F8_CDS_3129 | -
10-Formyltetrahydrofolate amidohydrolase | H2O + 10-Formyltetrahydrofolate → Formate + H+ + Tetrahydrofolate | cytosol | 3.5.1.10 | acIII-FNE-F8_CDS_2732 | -
Formate:NAD+ oxidoreductase | NAD + Formate → NADH + CO2 | cytosol | 1.17.1.9, 1.2.1.2 | acIII-FNE-F8_CDS_3536 or acIII-FNE-F8_CDS_3537 | -
Isocitrate glyoxylate-lyase | Isocitrate ⇌ Succinate + Glyoxalate | cytosol | 4.1.3.1 | acIII-FNE-F8_CDS_3169 | -